# Acarbose and validamycin biosynthesis - Salmonella enterica subsp. enterica serovar Typhimurium D23580
KEGG pathway sev00525
Organism: Salmonella enterica subsp. enterica serovar Typhimurium D23580 (Prokaryotes > Bacteria > Enterobacteria > Salmonella)
Genes are placed on KEGG's reference pathway by orthology. The organism may not use every step.
Only part of this genome's gene assignments is listed here.
Class: Metabolism > Biosynthesis of other secondary metabolites

[Reactions]
  D-Glucose 1-phosphate => dTDP-glucose. dTTP + D-Glucose 1-phosphate <=> Diphosphate + dTDP-glucose (R02328, EC 2.7.7.24). Catalysed by glucose-1-phosphate thymidylyltransferase: STMMW_21261.
  dTDP-glucose => dTDP-4-oxo-6-deoxy-D-glucose. dTDP-glucose <=> dTDP-4-oxo-6-deoxy-D-glucose + H2O (R06513, EC 4.2.1.46). Catalysed by dTDP-glucose 4,6-dehydratase: STMMW_21281, STMMW_38971.
